SRR9219953.asm1 (Gibbons-Lab/2021_microbiome_course_data): Lysine degradation
Organism: an organism or community that the file does not name
3 reactions and 4 genes.
The model file names no subsystems; reactions are grouped by the subsystem or pathway that their identifiers have in BiGG, VMH, KEGG or MetaCyc, so a group may be only a fragment of its pathway.

- Acetoacetate + Butanoyl-CoA -> Acetoacetyl-CoA + Butyrate (n-C4:0) in the cytosol. BUTCT2, encoded by k141_111_11 and k141_111_12.
- Glutaryl-CoA mitochondria <-> Crotonoyl-CoA + CO2 + H+ in the cytosol. GCDH, encoded by k141_48_284.
- 2 Oxoadipate + Lipoamide + H+ -> S-Glutaryldihydrolipoamide + CO2 in the cytosol. OGDE1, encoded by k141_95_873.

Genes: k141_111_11, k141_111_12, k141_48_284, k141_95_873